One subsystem of AGORA2 Vibrio parahaemolyticus AN 5034, a genome-scale metabolic model of Vibrio parahaemolyticus AN 5034, version 2.01: 3 reactions and 7 genes.

- 2-Dehydro-3-deoxy-L-pentonate → 2,5-Dioxopentanoate + H2O in the cytosol. 2-Dehydro-3-deoxy-L-arabinonate hydro-lyase (EC 4.2.1.43), encoded by VIPARAN5034_RS08600 or WP_005489424.1. MetaNetX MNXR7131.
- D-Galactarate → 5-Dehydro-4-deoxy-D-glucarate + H2O in the cytosol. galactarate dehydratase (EC 4.2.1.42), encoded by WP_005454819.1 or VIPARAN5034_RS11365 or WP_005489713.1 or VIPARAN5034_RS08425. MetaNetX MNXR2498.
- L-gulono-1,4-lactone + H2O ⇌ L-gulonate + H+ in the cytosol. L-Gulono-1,4-lactone lactonohydrolase, encoded by WP_005463517.1.

Subsystem: Ascorbate and aldarate metabolism